Path2Models BMID000000141617: Phenylalanine metabolism
Organism: Lactobacillus rhamnosus (strain Lc 705)
7 reactions and 6 genes.
The model assigns no subsystems; reactions are grouped by the KEGG pathway of their KEGG reaction, so a group may be only a fragment of its pathway. Arrows are two-way because the pipeline did not curate directions.

1. L-Phenylalanine:2-oxoglutarate aminotransferase, EC 2.6.1.1, 2.6.1.24, 2.6.1.42, 2.6.1.5, 2.6.1.57, 2.6.1.58, 2.6.1.60, 2.6.1.7, 2.6.1.9
   2-oxoglutarate + L-phenylalanine <=> keto-phenylpyruvate + L-glutamate  (intracellular)
   Genes: LC705_01452 or LC705_01463

2. L-phenylalanine:NAD+ oxidoreductase (deaminating), EC 1.4.1.20, 1.4.1.9
   H2O + NAD(+) + L-phenylalanine <=> H(+) + NADH(2-) + NH4(+) + keto-phenylpyruvate  (intracellular)
   Genes: LC705_01452 or LC705_01463

3. Phenylethylalcohol:NAD+ oxidoreductase, EC 1.1.1.1, 1.1.1.90
   H(+) + NADH(2-) + phenylacetaldehyde <=> 2-phenylethanol + NAD(+)  (intracellular)
   Genes: LC705_02676

4. acetaldehyde:NAD+ oxidoreductase (CoA-acetylating), EC 1.2.1.10
   H(+) + NADH(2-) + acetyl-CoA(4-) <=> CoA + acetaldehyde + NAD(+)  (intracellular)
   Genes: LC705_00751 or MetaCyc_GHIC_1400_MONOMER

5. 2-phenylacetamide amidohydrolase, EC 3.5.1.4
   H(+) + H2O + 2-phenylacetamide <=> H(+) + NH4(+) + phenylacetate  (intracellular)
   Genes: LC705_02282

6. L-Phenylalanine:oxygen oxidoreductase (deaminating), EC 1.4.3.2
   H2O + dioxygen + L-phenylalanine <=> NH4(+) + keto-phenylpyruvate + hydrogen peroxide  (intracellular)
   Genes: LC705_01452 or LC705_01463

7. L-phenylalanine:pyruvate aminotransferase, EC 2.6.1.58
   pyruvate + L-phenylalanine <=> keto-phenylpyruvate + L-alanine zwitterion  (intracellular)
   Genes: LC705_01452 or LC705_01463